heptadecane biosynthesis in an organism or community that the file does not name
Subsystem of GCA_001314995.1 (dienerlab/2026_strain_course), a genome-scale metabolic model of an organism or community that the file does not name. It holds 4 reactions and 1 gene.

1. myristate-[acyl-carrier-protein] ligase (rxn08014_c0), EC 6.2.1.20
   ATP + ACP + Myristic acid => H+ + AMP + PPi + Myristoyl-ACP  (cytosol)
   Genes: CP012938_1_3602

2. laurate-[acyl-carrier-protein] ligase (rxn08020_c0), EC 6.2.1.20
   ATP + ACP + ddca => H+ + AMP + PPi + Dodecanoyl-ACP  (cytosol)
   Genes: CP012938_1_3602

3. acyl-[acyl-carrier-protein] synthetase  (n-C10:0) (rxn08021_c0), EC 6.2.1.20
   ATP + ACP + Decanoate => H+ + AMP + PPi + Decanoyl-ACP  (cytosol)
   Genes: CP012938_1_3602

4. acyl-[acyl-carrier-protein] synthetase  (n-C8:0) (rxn08022_c0), EC 6.2.1.20
   ATP + ACP + octanoate => H+ + AMP + PPi + Octanoyl-ACP  (cytosol)
   Genes: CP012938_1_3602